Saccharomyces cerevisiae S288C_GCF_000146045.2.faa (wupeng1998/PEAR): Amino Acid Metabolism
Organism: Saccharomyces cerevisiae S288C
6 reactions and 4 genes.
The model file names no subsystems; reactions are grouped by the subsystem or pathway that their identifiers have in BiGG, VMH, KEGG or MetaCyc, so a group may be only a fragment of its pathway.

reaction | equation | compartment | EC | gene rule | PMID
5-methyltetrahydropteroyltriglutamate methyltransferase | S-Adenosyl-L-homocysteine + H+ + 5 Methyltetrahydropteroyltri L glutamate C25H36N8O12 <=> S-Adenosyl-L-methionine + Tetrahydropteroyltri L glutamate C24H34N8O12 | cytosol | - | - | -
Pyridoxal-5-phosphate synthase | Glyceraldehyde 3-phosphate + L-Glutamine + Alpha-D-Ribose 5-phosphate => L-Glutamate + 3 H2O + H+ + Phosphate + Pyridoxal 5'-phosphate | cytosol | - | NP_013814.1 or (NP_013813.1 and NP_013814.1) or (NP_013813.1 and NP_116596.1) | -
Ornithine transacetylase | N2-Acetyl-L-ornithine + L-Glutamate <=> N-Acetyl-L-glutamate + Ornithine | cytosol | 2.3.1.35 | - | -
Pyridoxal-5-phosphate synthase | Glyceraldehyde 3-phosphate + L-Glutamine + D-Ribulose 5-phosphate => L-Glutamate + 3 H2O + H+ + Phosphate + Pyridoxal 5'-phosphate | cytosol | - | NP_013814.1 and NP_014065.1 | -
Phospho-threonine phosphatase | H2O + L-Threonine O-3-phosphate <=> Phosphate + L-Threonine | cytosol | - | - | -
Phenylpyruvate oxidation chemical | O2 + Phenylpyruvate => Benzaldehyde + H+ + Oxalate | cytosol | - | - | -

Genes: NP_013814.1, NP_013813.1, NP_116596.1, NP_014065.1